148 (SBRG/bigg_models): Pyruvate Metabolism
Organism: an organism or community that the file does not name
11 reactions and 38 genes.

reaction | equation | compartment | EC | gene rule | PMID
ACKr: Acetate kinase | ATP + Acetate <-> Acetyl phosphate + ADP | cytosol | 2.7.2.1, 2.7.2.15 | EcSMS35_3411 or EcSMS35_2452 or EcSMS35_1338 | -
PTAr: Phosphotransacetylase | Phosphate + Acetyl-CoA <-> Coenzyme A + Acetyl phosphate | cytosol | 2.3.1.8 | EcSMS35_2453 or EcSMS35_2604 | -
ACS: Acetyl-CoA synthetase | Coenzyme A + Acetate + ATP -> Diphosphate + AMP + Acetyl-CoA | cytosol | 6.2.1.1 | EcSMS35_4531 | -
ACALD: Acetaldehyde dehydrogenase (acetylating) | Coenzyme A + Nicotinamide adenine dinucleotide + Acetaldehyde <-> H+ + Nicotinamide adenine dinucleotide - reduced + Acetyl-CoA | cytosol | 1.2.1.10 | EcSMS35_0382 or adhE | -
POR5: Pyruvate synthase | Coenzyme A + Pyruvate + 2 flavodoxin semi oxidized <-> H+ + CO2 + Acetyl-CoA + 2 Flavodoxin reduced | cytosol | - | (EcSMS35_0706 and EcSMS35_1775) or (EcSMS35_3028 and EcSMS35_1775) | -
ALCD2x: Alcohol dehydrogenase (ethanol) | Ethanol + Nicotinamide adenine dinucleotide <-> H+ + Nicotinamide adenine dinucleotide - reduced + Acetaldehyde | cytosol | 1.1.1.1, 1.1.1.71 | EcSMS35_1696 or adhE or EcSMS35_0387 | -
LDH_D: D-lactate dehydrogenase | Nicotinamide adenine dinucleotide + D-Lactate <-> Pyruvate + H+ + Nicotinamide adenine dinucleotide - reduced | cytosol | 1.1.1.28 | EcSMS35_0911 or EcSMS35_1771 | -
PFL: Pyruvate formate lyase | Coenzyme A + Pyruvate -> Acetyl-CoA + Formate | cytosol | 2.3.1.54 | (EcSMS35_2219 and EcSMS35_2218) or (EcSMS35_2219 and EcSMS35_3410) or (EcSMS35_4398 and EcSMS35_4399) or ((EcSMS35_2219 and EcSMS35_2218) and EcSMS35_2732) | -
FHL: Formate-hydrogen lyase | H+ + Formate -> CO2 + H2 | cytosol | - | (EcSMS35_4542 and (EcSMS35_2628 and EcSMS35_2629 and EcSMS35_2630 and EcSMS35_2631 and EcSMS35_2632 and EcSMS35_2633 and EcSMS35_2634 and EcSMS35_2635 and EcSMS35_2636 and EcSMS35_2637)) or (EcSMS35_4542 and (EcSMS35_2844 and EcSMS35_2845 and EcSMS35_2634 and EcSMS35_2847 and EcSMS35_2848 and EcSMS35_2849)) | - Closed in the default model.
PFOR: Pyruvate flavodoxin oxidoreductase | flavodoxin-oxidized + H+ + Pyruvate + Coenzyme A -> Acetyl-CoA + CO2 + flavodoxin-reduced | cytosol | 1.2.7.-, 1.2.7.1 | (EcSMS35_0706 and EcSMS35_1775) or (EcSMS35_3028 and EcSMS35_1775) | -
OAADC: Oxaloacetate decarboxylase | H+ + Oxaloacetate -> CO2 + Pyruvate | cytosol | 1.1.1.38, 1.1.1.40, 4.1.1.3 | EcSMS35_1337 | -